2702.334 (emmamglass/bacterialvaginosis_interactions): Starch and sucrose metabolism
Organism: Gardnerella vaginalis
9 reactions and 15 genes.
The model file names no subsystems; reactions are grouped by the subsystem or pathway that their identifiers have in BiGG, VMH, KEGG or MetaCyc, so a group may be only a fragment of its pathway.
Gene identifiers with a prefix, such as gva:HMPREF0424_0251, appear to be sequence matches in KEGG and can belong to other species.

1. 1,4-alpha-D-Glucan:orthophosphate alpha-D-glucosyltransferase, EC 2.4.1.1
   Amylose + Glucose-1-phosphate ⇌ Starch + Phosphate  (cytosol)
   Genes: gva:HMPREF0424_0251 or gva:HMPREF0424_0610 or gva:HMPREF0424_1299 or gvg:HMPREF0421_21227 or gva:HMPREF0424_1298 or gva:HMPREF0424_0023 or gvh:HMPREF9231_0306

2. maltose glucohydrolase, EC 3.2.1.20
   Maltose + H2O ⇌ 2 ALPHA-D-GLUCOSE  (cytosol)
   Genes: gwc:GWCH70_0704

3. R06088, EC 3.2.1.20, 3.2.1.26, 3.2.1.48
   H2O + Sucrose ⇌ FRUCTOSE + ALPHA-D-GLUCOSE  (cytosol)
   Genes: gwc:GWCH70_0704

4. Isomaltose 6-alpha-D-glucanohydrolase, EC 3.2.1.10
   Brachiose + H2O ⇌ beta-D-Glucose + ALPHA-D-GLUCOSE  (cytosol)
   Genes: gva:HMPREF0424_1332

5. Cellobiose Glucohydrolase, EC 3.2.1.21
   CELB + H2O ⇌ 2 beta-D-Glucose  (cytosol)
   Genes: now:GBF35_11770 or noa:BKM31_32915

6. Hexokinase, EC 2.7.1.1, 2.7.1.4
   ATP + FRUCTOSE ⇌ ADP + H+ + 6-O-phosphonato-beta-D-fructofuranose  (cytosol)
   Genes: gva:HMPREF0424_0462

7. D-Glucoside glucohydrolase, EC 3.2.1.21
   D-Glucoside + H2O ⇌ D-Glucose + ROH  (cytosol)
   Genes: now:GBF35_11770 or noa:BKM31_32915

8. beta-D-Glucose 1-phosphate 1,6-phosphomutase, EC 5.4.2.6
   beta-D-Glucose 1-phosphate ⇌ beta-D-Glucose 6-phosphate  (cytosol)
   Genes: ten:LPB136_00685 or falb:HYN59_11795

9. Maltose alpha-D-glucosylmutase, EC 5.4.99.16
   Maltose ⇌ TRHL  (cytosol)
   Genes: gva:HMPREF0424_1294